One subsystem of Model Exported from COBRA Toolbox (emilpaulitz/PCM), a genome-scale metabolic model of Arabidopsis thaliana: 4 reactions and 9 genes.

reaction | equation | compartment | EC | gene rule | PMID
alpha-D-Glucose 6-phosphate ketol-isomerase | alpha-D-Glucose 6-phosphate ⇌ D-Fructose 6-phosphate | chloroplast | 5.3.1.9 | LOC11426025 or lcl_NC_053046.1_prot_XP_003615260.2_2933 | -
D-mannose-6-phosphate aldose-ketose-isomerase | 2 H+, proton + D-Mannose 6-phosphate ⇌ D-Fructose 6-phosphate | chloroplast | 5.3.1.8 | Potri.004G099100 or Potri.017G115500 | -
D-mannose 6-phosphate 1,6-phosphomutase | 2 H+, proton + D-Mannose 6-phosphate ⇌ D-Mannose 1-phosphate | chloroplast | 5.4.2.8 | GRMZM2G067908_T02.CDS or GRMZM2G069676_T02.CDS or GRMZM2G067908_T01.CDS or GRMZM2G069676_T03.CDS or GRMZM2G069676_T01.CDS | -
GTP:alpha-D-mannose-1-phosphate guanylyltransferase | Guanosine triphosphate + H+, proton + D-Mannose 1-phosphate → Diphosphate, Pyrophosphate + GDP-mannose | chloroplast | 2.7.7.13 | - | -

Genes: LOC11426025, lcl_NC_053046.1_prot_XP_003615260.2_2933, GRMZM2G067908_T02.CDS, GRMZM2G069676_T02.CDS, GRMZM2G067908_T01.CDS, GRMZM2G069676_T03.CDS, GRMZM2G069676_T01.CDS, Potri.004G099100, Potri.017G115500

Subsystem: MetaCyc:GDP-mannose biosynthesis